One subsystem of AGORA2 Salmonella enterica subsp enterica serovar Enteritidis str 642046 4 7, a genome-scale metabolic model of Salmonella enterica subsp enterica serovar Enteritidis str 642046 4 7, version 2.01: 85 reactions and 71 genes.

1. 2,3-Cyclic UMP 3-nucleotidohydrolase, EC 3.1.4.16
   2,3-cyclic UMP(1-) + H2O -> 3-UMP(2-) + H+  (cytosol)
   Genes: WP_000589389.1 or SEEE4647_RS35295

2. 2,3-Cyclic CMP 3-nucleotidohydrolase, EC 3.1.4.16
   2,3-Cyclic CMP + H2O -> 3-cmp + H+  (cytosol)
   Genes: WP_000589389.1 or SEEE4647_RS35295

3. 2,3-Cyclic AMP 3-nucleotidohydrolase, EC 3.1.4.16
   2,3-Cyclic AMP + H2O -> 3-AMP(2-) + H+  (cytosol)
   Genes: SEEE4647_RS35295 or WP_000589389.1

4. 2,3-Cyclic GMP 3-nucleotidohydrolase, EC 3.1.4.16
   2,3-Cyclic GMP + H2O -> 3-GMP + H+  (cytosol)
   Genes: WP_000589389.1 or SEEE4647_RS35295

5. Adenylate Kinase, EC 2.7.4.3
   AMP + ATP <-> 2 ADP  (cytosol)
   Genes: 984219.3.4355_17.peg

6. Adentylate Kinase (GTP), EC 2.7.4.10, 2.7.4.4
   AMP + GTP <-> ADP + GDP  (cytosol)
   Genes: 984219.3.4355_17.peg

7. Adenylate Cyclase, EC 4.6.1.1
   ATP -> 3,5-cyclic AMP(1-) + Diphosphate  (cytosol)
   Genes: (WP_000281718.1 or SEEE4647_RS33770 or SEEE4647_RS25665) or (SEEE4647_RS33770 or SEEE4647_RS25665 or WP_000281718.1)

8. 3, 5-Cyclic-Nucleotide Phosphodiesterase, EC 3.1.4.17, 3.1.4.53
   3,5-cyclic AMP(1-) + H2O -> AMP + H+  (cytosol)
   Genes: SEEE4647_RS33860

9. ADPribose Diphosphatase, EC 3.6.1.13
   ADPribose + H2O -> AMP + 2 H+ + alpha-D-Ribose 5-phosphate  (cytosol)
   Genes: SEEE4647_RS33850

10. AMP nucleosidase, EC 3.2.2.4
   AMP + H2O -> Adenine + alpha-D-Ribose 5-phosphate  (cytosol)
   Genes: WP_000428191.1 or SEEE4647_RS42905

11. Purine-Nucleoside Phosphorylase (Adenosine), EC 2.4.2.1
   Adenosine + phosphate <-> Adenine + alpha-D-Ribose 1-phosphate  (cytosol)
   Genes: SEEE4647_RS28485 or SEEE4647_RS36945 or (WP_001717460.1 or WP_000224865.1)

12. Purine-Nucleoside Phosphorylase (Xanthosine), EC 2.4.2.-, 2.4.2.1
   phosphate + xanthosine <-> alpha-D-Ribose 1-phosphate + Xanthine  (cytosol)
   Genes: SEEE4647_RS28485 or SEEE4647_RS36945 or (WP_001717460.1 or WP_000224865.1)

13. Ap4A hydrolase, EC 3.6.1.41
   P(1),P(4)-bis(5-adenosyl) tetraphosphate(4-) + H2O -> 2 ADP + 2 H+  (cytosol)
   Genes: SEEE4647_RS29720

14. 3, 5-Bisphosphate Nucleotidase, EC 3.1.3.7, 3.1.3.97
   H2O + adenosine 3,5-bismonophosphate(4-) -> AMP + phosphate  (cytosol)
   Genes: SEEE4647_RS35290 or WP_001241922.1

15. 3,5-Cyclic-nucleotide 5-nucleotidohydrolase
   3,5-Cyclic nucleotide + H2O <-> Nucleoside 5-phosphate  (cytosol)
   Genes: SEEE4647_RS33860

16. ATPcytidine 5-Phosphotransferase, EC 2.7.1.213, 2.7.1.48
   ATP + Cytidine -> ADP + CMP + H+  (cytosol)
   Genes: SEEE4647_RS37895 or WP_000132082.1 or (WP_000806786.1 or SEEE4647_RS40500)

17. cytidine kinase (GTP), EC 2.7.1.213, 2.7.1.48
   Cytidine + GTP -> CMP + GDP + H+  (cytosol)
   Genes: SEEE4647_RS37895 or WP_000132082.1 or (WP_000806786.1 or SEEE4647_RS40500)

18. Cytidylate Kinase (CMP), EC 2.7.4.14, 2.7.4.25
   ATP + CMP <-> ADP + CDP  (cytosol)
   Genes: WP_000125007.1 or SEEE4647_RS33230

19. adenylate kinase (CTP)
   AMP + CTP <-> ADP + CDP  (cytosol)
   Genes: 984219.3.4355_17.peg

20. Nucleoside-Diphosphate Kinase (ATP:CDP), EC 2.7.4.6
   ATP + CDP <-> ADP + CTP  (cytosol)
   Genes: SEEE4647_RS29255 or WP_000963846.1

21. dCTP deaminase, EC 3.5.4.13
   CTP + H2O + H+ -> Ammonium + UTP  (cytosol)
   Genes: SEEE4647_RS37900 or WP_001234783.1

22. CTP Synthase (NH3), EC 6.3.4.2
   ATP + Ammonium + UTP -> ADP + CTP + 2 H+ + phosphate  (cytosol)
   Genes: SEEE4647_RS40355 or (WP_000207646.1 or SEEE4647_RS39375)

23. ribonucleoside-triphosphate reductase (CTP), EC 1.17.4.2
   CTP + Reduced thioredoxin -> dCTP + H2O + Oxidized thioredoxin  (cytosol)
   Genes: SEEE4647_RS35150

24. adenylate kinase (dCTP)
   AMP + dCTP <-> ADP + dCDP  (cytosol)
   Genes: 984219.3.4355_17.peg

25. Cytidylate Kinase (dCMP), EC 2.7.4.13, 2.7.4.14, 2.7.4.25
   ATP + dCMP <-> ADP + dCDP  (cytosol)
   Genes: WP_000125007.1 or SEEE4647_RS33230

26. Nucleoside-Diphosphate Kinase (ATP:dCDP), EC 2.7.4.6
   ATP + dCDP <-> ADP + dCTP  (cytosol)
   Genes: SEEE4647_RS29255 or WP_000963846.1

27. dCTP deaminase, EC 3.5.4.13
   dCTP + H2O + H+ -> dUTP + Ammonium  (cytosol)
   Genes: SEEE4647_RS37900 or WP_001234783.1

28. adenylate kinase (dUTP)
   AMP + dUTP <-> ADP + dUDP  (cytosol)
   Genes: 984219.3.4355_17.peg

29. Nucleoside-Diphosphate Kinase (ATP:dUDP), EC 2.7.4.6
   ATP + dUDP <-> ADP + dUTP  (cytosol)
   Genes: SEEE4647_RS29255 or WP_000963846.1

30. ATP:dUMP Phosphotransferase, EC 3.2.1.18
   ATP + dUMP <-> ADP + dUDP  (cytosol)
   Genes: WP_000046966.1 or SEEE4647_RS32300

31. UTPcytidine 5-phosphotransferase, EC 2.7.1.48
   Cytidine + UTP -> CMP + H+ + UDP  (cytosol)
   Genes: SEEE4647_RS37895 or WP_000132082.1 or (WP_000806786.1 or SEEE4647_RS40500)

32. Nucleoside-Diphosphate Kinase (ATP:UDP), EC 2.7.4.6
   ATP + UDP <-> ADP + UTP  (cytosol)
   Genes: 984219.3.1043_16.peg

33. ribonucleoside-triphosphate reductase (UTP), EC 1.17.4.2
   Reduced thioredoxin + UTP -> dUTP + H2O + Oxidized thioredoxin  (cytosol)
   Genes: SEEE4647_RS35150

34. Uridine triphosphate:AMP phosphotransferase, EC 2.7.4.10
   AMP + UTP <-> ADP + UDP  (cytosol)
   Genes: 984219.3.4355_17.peg

35. Ribonucleoside-Diphosphate Reductase (CDP), EC 1.17.4.1
   CDP + Reduced thioredoxin -> dCDP + H2O + Oxidized thioredoxin  (cytosol)
   Genes: SEEE4647_RS43060 or (SEEE4647_RS32865 and SEEE4647_RS32870 and SEEE4647_RS32860) or SEEE4647_RS43065

36. Deoxyguanylate Kinase (dGMP:ATP), EC 2.7.4.12, 2.7.4.13, 2.7.4.8
   ATP + dGMP <-> ADP + dGDP  (cytosol)
   Genes: (SEEE4647_RS32300 or WP_000046966.1) or (WP_000046966.1 or SEEE4647_RS32300)

37. adenylate kinase (dGTP)
   AMP + dGTP <-> ADP + dGDP  (cytosol)
   Genes: 984219.3.4355_17.peg

38. Nucleoside-Diphosphate Kinase (ATP:dGDP), EC 2.7.4.6
   ATP + dGDP <-> ADP + dGTP  (cytosol)
   Genes: SEEE4647_RS29255 or WP_000963846.1

39. Nucleoside triphosphate tripolyhydrolase, EC 3.1.5.1
   dGTP + H2O -> Deoxyguanosine + triphosphate(5-)  (cytosol)
   Genes: WP_000146451.1

40. adenylate kinase (Inorganic triphosphate), EC 2.7.4.3
   AMP + triphosphate(5-) <-> ADP + Diphosphate  (cytosol)
   Genes: SEEE4647_RS44540 or WP_001220237.1

41. Deoxyuridine Kinase (ATP:Deoxyuridine), EC 2.7.1.145, 2.7.1.21
   ATP + Deoxyuridine -> ADP + dUMP + H+  (cytosol)
   Genes: (SEEE4647_RS25315 or WP_000068095.1) or WP_001173663.1

42. Thymidylate Synthase, EC 2.1.1.45
   dUMP + 5,10-Methylenetetrahydrofolate -> 7,8-Dihydrofolate + dTMP  (cytosol)
   Genes: 984219.3.3526_20.peg

43. DTMP Kinase, EC 2.7.4.12, 2.7.4.13, 2.7.4.9
   ATP + dTMP -> ADP + dTDP  (cytosol)
   Genes: WP_000535396.1 or SEEE4647_RS42380

44. adenylate kinase (dTTP)
   AMP + dTTP <-> ADP + dTDP  (cytosol)
   Genes: 984219.3.4355_17.peg

45. Nucleoside-Diphosphate Kinase (ATP:dTDP), EC 2.7.4.6
   ATP + dTDP <-> ADP + dTTP  (cytosol)
   Genes: SEEE4647_RS29255 or WP_000963846.1

46. Deoxyuridine Phosphorylase, EC 2.4.2.1, 2.4.2.2, 2.4.2.3, 2.4.2.4
   Deoxyuridine + phosphate <-> 2-Deoxy-D-ribose 1-phosphate + uracil  (cytosol)
   Genes: SEEE4647_RS28485 or (WP_001717460.1 or WP_000224865.1)

47. guanosine-5-triphosphate,3-diphosphate diphosphatase, EC 3.6.1.40
   Guanosine 3-diphosphate 5-triphosphate + H2O -> H+ + phosphate + Guanosine 3,5-bis(diphosphate)  (cytosol)
   Genes: SEEE4647_RS25540 or WP_001089447.1

48. guanosine-3,5-bis(diphosphate) 3-diphosphatase, EC 3.1.7.2
   H2O + Guanosine 3,5-bis(diphosphate) -> GDP + Diphosphate  (cytosol)
   Genes: SEEE4647_RS32290 or SEEE4647_RS40400

49. Inosine hydrolase, EC 3.2.2.8
   H2O + Inosine -> Hypoxanthine + D-ribose  (cytosol)
   Genes: SEEE4647_RS28870 or WP_001114514.1

50. Nucleoside-Diphosphate Kinase (ATP:GDP), EC 2.7.4.6
   ATP + GDP <-> ADP + GTP  (cytosol)
   Genes: SEEE4647_RS29255 or WP_000963846.1

51. Nucleoside-Diphosphate Kinase (ATP:DIDP), EC 2.7.4.6
   ATP + dIDP <-> ADP + dITP(4-)  (cytosol)
   Genes: WP_000963846.1

52. ATP:nucleoside-phosphate phosphotransferase
   ATP + Nucleoside phosphate <-> ADP + Nucleoside diphosphate  (cytosol)
   Genes: WP_000046966.1 or SEEE4647_RS32300

53. 5-Nucleotidase (dAMP), EC 3.1.3.5, 3.1.3.89
   dAMP(2-) + H2O -> 2-deoxyadenosine + phosphate  (cytosol)
   Genes: SEEE4647_RS44510 or SEEE4647_RS47550 or SEEE4647_RS28775 or SEEE4647_RS26765

54. Deoxyadenosine Deaminase, EC 3.5.4.4
   2-deoxyadenosine + H2O + H+ -> Deoxyinosine + Ammonium  (cytosol)
   Genes: SEEE4647_RS41920 or WP_000565571.1

55. 5-Nucleotidase (AMP), EC 3.1.3.5
   AMP + H2O -> Adenosine + phosphate  (cytosol)
   Genes: SEEE4647_RS47550 or SEEE4647_RS28775 or SEEE4647_RS26765 or SEEE4647_RS44510

56. Adenosine Kinase, EC 2.7.1.20, 2.7.1.74
   Adenosine + ATP -> ADP + AMP + H+  (cytosol)
   Genes: WP_001270913.1 or SEEE4647_RS29985

57. 5-Nucleotidase (dGMP), EC 3.1.3.5, 3.1.3.89
   dGMP + H2O -> Deoxyguanosine + phosphate  (cytosol)
   Genes: SEEE4647_RS47550 or SEEE4647_RS28775 or SEEE4647_RS26765 or SEEE4647_RS44510

58. 3, 5-Cyclic-Nucleotide Phosphodiesterase, EC 3.1.4.17, 3.1.4.35
   3,5-cyclic GMP(1-) + H2O -> GMP + H+  (cytosol)
   Genes: SEEE4647_RS33860

59. Guanylate Kinase (GMP:ATP), EC 2.7.4.8
   ATP + GMP <-> ADP + GDP  (cytosol)
   Genes: (SEEE4647_RS32300 or WP_000046966.1) or (SEEE4647_RS32300 or WP_000046966.1)

60. guanylate kinase (GMPdATP), EC 2.7.4.8
   dATP + GMP <-> dADP + GDP  (cytosol)
   Genes: SEEE4647_RS32300 or WP_000046966.1

61. adenylate kinase (dATP)
   AMP + dATP <-> ADP + dADP  (cytosol)
   Genes: 984219.3.4355_17.peg

62. Nucleoside-Diphosphate Kinase (ATP:dADP), EC 2.7.4.6
   ATP + dADP <-> ADP + dATP  (cytosol)
   Genes: SEEE4647_RS29255 or WP_000963846.1

63. ATP:AMP Phosphotransferase Ec:2.7.4.11
   ATP + dAMP(2-) <-> ADP + dADP  (cytosol)
   Genes: SEEE4647_RS44540 or WP_001220237.1

64. GMP Reductase, EC 1.7.1.7
   GMP + 2 H+ + NADPH -> IMP + NADP+ + Ammonium  (cytosol)
   Genes: 984219.3.1205.peg

65. Adenylosuccinate Synthase, EC 6.3.4.4
   L-aspartate + GTP + IMP -> N6-(1,2-Dicarboxyethyl)-AMP + GDP + 2 H+ + phosphate  (cytosol)
   Genes: 984219.3.2422.peg

66. IMP Dehydrogenase, EC 1.1.1.205
   H2O + IMP + NAD+ -> H+ + NADH + Xanthosine 5-phosphate  (cytosol)
   Genes: 984219.3.1063_19.peg

67. GMP Synthase, EC 6.3.5.2
   ATP + L-glutamine + H2O + Xanthosine 5-phosphate -> AMP + L-glutamate + GMP + 2 H+ + Diphosphate  (cytosol)
   Genes: 984219.3.1062_17.peg

68. 5-Nucleotidase (GMP), EC 3.1.3.5
   GMP + H2O -> Guanosine + phosphate  (cytosol)
   Genes: SEEE4647_RS26765 or SEEE4647_RS28775 or SEEE4647_RS47550 or SEEE4647_RS44510

69. Guanosine ribohydrolase, EC 3.2.2.1
   Guanosine + H2O -> Guanine + D-ribose  (cytosol)
   Genes: SEEE4647_RS28870

70. guanosine kinase, EC 2.7.1.73
   ATP + Guanosine -> ADP + GMP + H+  (cytosol)
   Genes: SEEE4647_RS44525

71. Guanosine Aminohydrolase, EC 3.5.4.15
   Guanosine + H2O + H+ <-> Ammonium + xanthosine  (cytosol)
   Genes: SEEE4647_RS38120

72. Xanthosine hydrolase, EC 3.2.2.8
   H2O + xanthosine -> D-ribose + Xanthine  (cytosol)
   Genes: SEEE4647_RS28870

73. 5-Nucleotidase (XMP), EC 3.1.3.5
   H2O + Xanthosine 5-phosphate -> phosphate + xanthosine  (cytosol)
   Genes: SEEE4647_RS44510 or SEEE4647_RS47550 or SEEE4647_RS28775 or SEEE4647_RS26765

74. Ribonucleoside-Diphosphate Reductase (ADP), EC 1.17.4.1
   ADP + Reduced thioredoxin -> dADP + H2O + Oxidized thioredoxin  (cytosol)
   Genes: SEEE4647_RS43060 or (SEEE4647_RS32860 and SEEE4647_RS32870 and SEEE4647_RS32865) or SEEE4647_RS43065

75. Ribonucleoside-Diphosphate Reductase (GDP), EC 1.17.4.1
   GDP + Reduced thioredoxin -> dGDP + H2O + Oxidized thioredoxin  (cytosol)
   Genes: SEEE4647_RS43060 or (SEEE4647_RS32865 and SEEE4647_RS32870 and SEEE4647_RS32860) or SEEE4647_RS43065

76. Ribonucleoside-Diphosphate Reductase (UDP), EC 1.17.4.1
   Reduced thioredoxin + UDP -> dUDP + H2O + Oxidized thioredoxin  (cytosol)
   Genes: SEEE4647_RS43060 or (SEEE4647_RS32870 and SEEE4647_RS32860 and SEEE4647_RS32865) or SEEE4647_RS43065

77. ribonucleoside-triphosphate reductase (ATP), EC 1.17.4.2
   ATP + Reduced thioredoxin -> dATP + H2O + Oxidized thioredoxin  (cytosol)
   Genes: SEEE4647_RS35150

78. ribonucleoside-triphosphate reductase (GTP), EC 1.17.4.2
   GTP + Reduced thioredoxin -> dGTP + H2O + Oxidized thioredoxin  (cytosol)
   Genes: SEEE4647_RS35150

79. Sulfate Adenylyltransferase, EC 2.7.7.4
   ATP + H+ + sulfate -> 5-adenylyl sulfate(2-) + Diphosphate  (cytosol)
   Genes: 984219.3.3446_9.peg or 984219.3.3447_10.peg

80. Adenylyl-Sulfate Kinase, EC 2.7.1.25
   5-adenylyl sulfate(2-) + ATP -> ADP + H+ + Phosphoadenosine phosphosulfate  (cytosol)
   Genes: 984219.3.3445.peg

81. 3, 5-Bisphosphate Nucleotidase (Paps), EC 3.1.3.7
   H2O + Phosphoadenosine phosphosulfate -> 5-adenylyl sulfate(2-) + phosphate  (cytosol)
   Genes: WP_001241922.1

82. Thymidine Kinase (ATP:Thymidine), EC 2.7.1.145, 2.7.1.21
   ATP + Thymidine -> ADP + dTMP + H+  (cytosol)
   Genes: (SEEE4647_RS25315 or WP_000068095.1) or WP_001173663.1

83. UMP Kinase, EC 2.7.4.14, 2.7.4.22, 2.7.4.4
   ATP + UMP <-> ADP + UDP  (cytosol)
   Genes: (WP_001220237.1 or SEEE4647_RS44540) or (WP_000046966.1 or SEEE4647_RS32300)

84. ITPcytidine 5-phosphotransferase, EC 2.7.4.14
   Cytidine + ITP(3-) -> CMP + H+ + IDP(3-)  (cytosol)
   Genes: (WP_000125007.1 or SEEE4647_RS33230) or (SEEE4647_RS40500 or WP_000806786.1)

85. Nucleoside-Diphosphate Kinase (ATP:IDP), EC 2.7.4.6
   ATP + IDP(3-) <-> ADP + ITP(3-)  (cytosol)
   Genes: SEEE4647_RS29255 or WP_000963846.1

Genes: WP_000589389.1, SEEE4647_RS35295, 984219.3.4355_17.peg, SEEE4647_RS44540, WP_001220237.1, WP_000281718.1, SEEE4647_RS33770, SEEE4647_RS25665, WP_001270913.1, SEEE4647_RS29985, SEEE4647_RS33850, 984219.3.3445.peg, 984219.3.2422.peg, WP_000428191.1, SEEE4647_RS42905, SEEE4647_RS29720, SEEE4647_RS35290, WP_001241922.1, SEEE4647_RS33860, SEEE4647_RS40355, WP_000207646.1, SEEE4647_RS39375, SEEE4647_RS37895, WP_000132082.1, WP_000806786.1, SEEE4647_RS40500, WP_000125007.1, SEEE4647_RS33230, SEEE4647_RS41920, WP_000565571.1, SEEE4647_RS37900, WP_001234783.1, SEEE4647_RS32300, WP_000046966.1, WP_000535396.1, SEEE4647_RS42380, SEEE4647_RS25315, WP_000068095.1, WP_001173663.1, SEEE4647_RS28485, WP_001717460.1, WP_000224865.1, 984219.3.1205.peg, 984219.3.1062_17.peg, SEEE4647_RS28870, SEEE4647_RS44525, SEEE4647_RS25540, WP_001089447.1, 984219.3.1063_19.peg, WP_001114514.1, SEEE4647_RS29255, WP_000963846.1, 984219.3.1043_16.peg, SEEE4647_RS44510, SEEE4647_RS47550, SEEE4647_RS28775, SEEE4647_RS26765, WP_000146451.1, SEEE4647_RS32290, SEEE4647_RS40400, SEEE4647_RS36945, SEEE4647_RS43060, SEEE4647_RS32860, SEEE4647_RS32870, SEEE4647_RS32865, SEEE4647_RS43065, SEEE4647_RS35150, 984219.3.3446_9.peg, 984219.3.3447_10.peg, 984219.3.3526_20.peg, SEEE4647_RS38120

Subsystem: Nucleotide interconversion